Pathway: Xylene degradation - Pseudomonas aeruginosa B18
KEGG pathway sech00622
Organism: Pseudomonas aeruginosa B18 (Prokaryotes > Bacteria > other Gammaproteobacteria > Pseudomonas)
Derived from the reference map by orthology, which does not show that the pathway is active here.
Class: Metabolism > Xenobiotics biodegradation and metabolism

Benzoate degradation, benzoate => catechol / methylbenzoate => methylcatechol (module M00551, complete in this genome):
1) Benzoate => (1R,6S)-1,6-Dihydroxycyclohexa-2,4-diene-1-carboxylate. Benzoate + NADH + H+ + Oxygen <=> (1R,6S)-1,6-Dihydroxycyclohexa-2,4-diene-1-carboxylate + NAD+ (R05621, EC 1.14.12.10). Catalysed by benzoate/toluate 1,2-dioxygenase subunit alpha: B18_24665; benzoate/toluate 1,2-dioxygenase subunit beta: B18_24660; benzoate/toluate 1,2-dioxygenase reductase component: B18_24655.
2) (1R,6S)-1,6-Dihydroxycyclohexa-2,4-diene-1-carboxylate => Catechol. (1R,6S)-1,6-Dihydroxycyclohexa-2,4-diene-1-carboxylate + NAD+ <=> Catechol + NADH + CO2 + H+ (R00813, EC 1.3.1.25). Catalysed by dihydroxycyclohexadiene carboxylate dehydrogenase: B18_24650.
3) New starting compound: Toluate => cis-1,2-Dihydroxy-4-methylcyclohexa-3,5-diene-1-carboxylate. Toluate + Oxygen + NADH + H+ <=> cis-1,2-Dihydroxy-4-methylcyclohexa-3,5-diene-1-carboxylate + NAD+ (R05290, EC 1.14.12.-). Catalysed by benzoate/toluate 1,2-dioxygenase subunit alpha: B18_24665; benzoate/toluate 1,2-dioxygenase subunit beta: B18_24660; benzoate/toluate 1,2-dioxygenase reductase component: B18_24655.
4) cis-1,2-Dihydroxy-4-methylcyclohexa-3,5-diene-1-carboxylate => 4-Methylcatechol. cis-1,2-Dihydroxy-4-methylcyclohexa-3,5-diene-1-carboxylate + NAD+ <=> 4-Methylcatechol + CO2 + NADH + H+ (R05292, EC 1.3.1.67). Catalysed by dihydroxycyclohexadiene carboxylate dehydrogenase: B18_24650.
5) New starting compound: o-Toluate => 1,2-Dihydroxy-6-methylcyclohexa-3,5-dienecarboxylate. o-Toluate + Oxygen + NADH + H+ <=> 1,2-Dihydroxy-6-methylcyclohexa-3,5-dienecarboxylate + NAD+ (R05428, EC 1.14.12.-). Catalysed by benzoate/toluate 1,2-dioxygenase subunit alpha: B18_24665; benzoate/toluate 1,2-dioxygenase subunit beta: B18_24660; benzoate/toluate 1,2-dioxygenase reductase component: B18_24655.
6) 1,2-Dihydroxy-6-methylcyclohexa-3,5-dienecarboxylate => 2,3-Dihydroxytoluene. 1,2-Dihydroxy-6-methylcyclohexa-3,5-dienecarboxylate + NAD+ <=> 2,3-Dihydroxytoluene + NADH + CO2 + H+ (R05314, EC 1.3.1.68). Catalysed by dihydroxycyclohexadiene carboxylate dehydrogenase: B18_24650.
7) New starting compound: m-Methylbenzoate => 1,6-Dihydroxy-5-methylcyclohexa-2,4-dienecarboxylate. m-Methylbenzoate + NADH + Oxygen + H+ <=> 1,6-Dihydroxy-5-methylcyclohexa-2,4-dienecarboxylate + NAD+ (R05665, EC 1.14.12.-). Catalysed by benzoate/toluate 1,2-dioxygenase subunit alpha: B18_24665; benzoate/toluate 1,2-dioxygenase subunit beta: B18_24660; benzoate/toluate 1,2-dioxygenase reductase component: B18_24655.
8) 1,6-Dihydroxy-5-methylcyclohexa-2,4-dienecarboxylate => 2,3-Dihydroxytoluene. 1,6-Dihydroxy-5-methylcyclohexa-2,4-dienecarboxylate + NAD+ <=> 2,3-Dihydroxytoluene + CO2 + NADH + H+ (R05309, EC 1.3.1.-). Catalysed by dihydroxycyclohexadiene carboxylate dehydrogenase: B18_24650.

Further reactions:
- p-Cumate => cis-2,3-Dihydroxy-2,3-dihydro-p-cumate. p-Cumate + Oxygen + NADH + H+ <=> cis-2,3-Dihydroxy-2,3-dihydro-p-cumate + NAD+ (R05247, EC 1.14.12.25). Catalysed by p-cumate 2,3-dioxygenase subunit alpha: B18_22315; p-cumate 2,3-dioxygenase subunit beta: B18_22325.
- Toluate => cis-1,2-Dihydroxy-4-methylcyclohexa-3,5-diene-1-carboxylate. Toluate + Oxygen + NADPH + H+ <=> cis-1,2-Dihydroxy-4-methylcyclohexa-3,5-diene-1-carboxylate + NADP+ (R05291, EC 1.14.12.-). Catalysed by benzoate/toluate 1,2-dioxygenase subunit alpha: B18_24665; benzoate/toluate 1,2-dioxygenase subunit beta: B18_24660; benzoate/toluate 1,2-dioxygenase reductase component: B18_24655.
- cis-1,2-Dihydroxy-4-methylcyclohexa-3,5-diene-1-carboxylate => 4-Methylcatechol. cis-1,2-Dihydroxy-4-methylcyclohexa-3,5-diene-1-carboxylate + NADP+ <=> 4-Methylcatechol + CO2 + NADPH + H+ (R05293, EC 1.3.1.67). Catalysed by dihydroxycyclohexadiene carboxylate dehydrogenase: B18_24650.

Modules complete in this genome:
- Benzoate degradation, benzoate => catechol / methylbenzoate => methylcatechol (M00551)
